One subsystem of AGORA2 Acinetobacter baumannii NIPH 329, a genome-scale metabolic model of Acinetobacter baumannii NIPH 329, version 2.01: 5 reactions and 4 genes.

reaction | equation | compartment | EC | gene rule | PMID
L-Arabinonate hydro-lyase | L-Arabinonate ⇌ 2-Dehydro-3-deoxy-L-pentonate + H2O | cytosol | 4.2.1.25 | F919_RS12375 | -
galactarate dehydratase | D-Galactarate → 5-Dehydro-4-deoxy-D-glucarate + H2O | cytosol | 4.2.1.42 | F919_RS16525 | -
5-Dehydro-4-deoxy-D-glucarate hydro-lyase (decarboxylating), irreversible | 5-Dehydro-4-deoxy-D-glucarate + H+ → 2,5-Dioxopentanoate + CO2 + H2O | cytosol | - | F919_RS16510 | -
glucarate dehydratase | D-glucarate(2-) → 5-Dehydro-4-deoxy-D-glucarate + H2O | cytosol | 4.2.1.40 | F919_RS16515 | -
D-glucarate hydro-lyase | D-glucarate(2-) → 2-Dehydro-3-deoxy-D-glucarate + H2O | cytosol | 4.2.1.40 | F919_RS16515 | -

Genes: F919_RS12375, F919_RS16510, F919_RS16525, F919_RS16515

Subsystem: Ascorbate and aldarate metabolism